One subsystem of CS_bin_20_pep (JianfengLiu1/Biohydrogen_GEMs_iMeta), a genome-scale metabolic model of an organism or community that the file does not name: 4 reactions and 2 genes.
The model file names no subsystems; reactions are grouped by the subsystem or pathway that their identifiers have in BiGG, VMH, KEGG or MetaCyc, so a group may be only a fragment of its pathway.

1. CMP deaminase, EC 3.5.4.12
   CMP + H2O + H+ → Ammonium + UMP  (cytosol)
   Genes: CS_bin_20_GM001768

2. CTP synthase  NH3, EC 6.3.4.2
   ATP + Ammonium + UTP → ADP + CTP + 2 H+ + Phosphate  (cytosol)
   Genes: CS_bin_20_GM001437

3. Cytidylate kinase (dCMP,dGTP)
   Cytidine + DGTP ⇌ CMP + DGDP + H+  (cytosol)

4. NAD kinase dTTP
   DTTP + Nicotinamide adenine dinucleotide ⇌ DTDP + Nicotinamide adenine dinucleotide phosphate + H+  (cytosol)

Genes: CS_bin_20_GM001768, CS_bin_20_GM001437

Subsystem: Nucleotide Metabolism